Drug metabolism - cytochrome P450 in Cutibacterium acnes 266
Subsystem of 909952.3 (emmamglass/PATHGENN), a genome-scale metabolic model of Cutibacterium acnes 266. It holds 6 reactions and 6 genes.
The model file names no subsystems; reactions are grouped by the subsystem or pathway that their identifiers have in BiGG, VMH, KEGG or MetaCyc, so a group may be only a fragment of its pathway.
The model names genes by KEGG entries, such as msg:MSMEI_6651. These are probably homologs, not this organism's own genes.

reaction | equation | compartment | EC | gene rule | PMID
rxn11834_c: 2-phenyl-1,3-propanediol monocarbamate:NAD+ oxidoreductase | 2-Phenyl-1,3-propanediol monocarbamate + NAD ⇌ 3-Carbamoyl-2-phenylpropionaldehyde + NADH + H+ | cytosol | 1.1.1.1 | msg:MSMEI_6651 or kra:Krad_2224 or pac:PPA0539 or wei:EQG49_11970 or reh:H16_B1699 | -
rxn11838_c: 4-hydroxy-5-phenyltetrahydro-1,3-oxazin-2-one:NAD+ oxidoreductase | 4-Hydroxy-5-phenyltetrahydro-1,3-oxazin-2-one + NAD → 5-Phenyl-1,3-oxazinane-2,4-dione + NADH + H+ | cytosol | 1.1.1.1 | msg:MSMEI_6651 or kra:Krad_2224 or pac:PPA0539 or wei:EQG49_11970 or reh:H16_B1699 | -
rxn11809_c: alcophosphamide:NAD+ oxidoreductase | Aldophosphamide + NADH + H+ ⇌ Alcophosphamide + NAD | cytosol | 1.1.1.1 | msg:MSMEI_6651 or kra:Krad_2224 or pac:PPA0539 or wei:EQG49_11970 or reh:H16_B1699 | -
rxn12039_c: Demethylcitalopram:Oxygen Oxidoreductase(Deaminating)(Flavin-Containing) | Demethylcitalopram + H2O + O2 → Methanamine + Citalopram aldehyde + H2O2 | cytosol | 1.4.3.4 | pak:HMPREF0675_3297 | -
rxn12038_c: Citalopram:oxygen oxidoreductase(deaminating)(flavin-containing) | Citalopram + H2O + O2 ⇌ (CH3)2NH + H2O2 + Citalopram aldehyde | cytosol | 1.4.3.4 | pak:HMPREF0675_3297 | -
rxn11875_c: Didemethylcitalopram:Oxygen Oxidoreductase(Deaminating)(Flavin-Containing) | Didemethylcitalopram + H2O + O2 → NH3 + H2O2 + Citalopram aldehyde | cytosol | 1.4.3.4 | pak:HMPREF0675_3297 | -

Genes: msg:MSMEI_6651, kra:Krad_2224, pac:PPA0539, wei:EQG49_11970, reh:H16_B1699, pak:HMPREF0675_3297